# De Novo Triacylglycerol Biosynthesis TG(16:1(9Z)/18:3(9Z,12Z,15Z)/18:3(6Z,9Z,12Z)) (SMP0021559, PW022434)

Organism: Homo sapiens
Category: Metabolite Pathway / Metabolic

## Reactions and transport
1. NADH + Dihydroxyacetone phosphate + Hydrogen Ion => NAD + Glycerol 3-phosphate; catalysed by Glycerol-3-phosphate dehydrogenase [NAD(+)], cytoplasmic (GPD1)
2. Palmitoleyl-CoA + Glycerol 3-phosphate => Coenzyme A + LPA(16:1(9Z)/0:0); catalysed by Glycerol-3-phosphate acyltransferase 1, mitochondrial (GPAM)
3. LPA(16:1(9Z)/0:0) + alpha-Linolenoyl-CoA => Coenzyme A + PA(16:1(9Z)/18:3(9Z,12Z,15Z)); catalysed by 1-acyl-sn-glycerol-3-phosphate acyltransferase alpha (AGPAT1)
4. Water + PA(16:1(9Z)/18:3(9Z,12Z,15Z)) => DG(16:1(9Z)/18:3(9Z,12Z,15Z)/0:0) + Phosphate; catalysed by Phosphatidate phosphatase LPIN1 (LPIN1)
5. DG(16:1(9Z)/18:3(9Z,12Z,15Z)/0:0) + gamma-Linolenoyl-CoA => Coenzyme A + TG(16:1(9Z)/18:3(9Z,12Z,15Z)/18:3(6Z,9Z,12Z)); catalysed by Diacylglycerol O-acyltransferase 1 (DGAT1)

## Linked pathways
Glycolysis via Dihydroxyacetone phosphate

## Proteins
Glycerol-3-phosphate acyltransferase 1, mitochondrial (GPAM, Q9HCL2); Glycerol-3-phosphate dehydrogenase [NAD(+)], cytoplasmic (GPD1, P21695); 1-acyl-sn-glycerol-3-phosphate acyltransferase alpha (AGPAT1, Q99943); Diacylglycerol O-acyltransferase 1 (DGAT1, O75907); Phosphatidate phosphatase LPIN1 (LPIN1, Q14693)

## Metabolites
Coenzyme A; DG(16:1(9Z)/18:3(9Z,12Z,15Z)/0:0); Dihydroxyacetone phosphate; Glycerol 3-phosphate; Hydrogen Ion; LPA(16:1(9Z)/0:0); NAD; NADH; PA(16:1(9Z)/18:3(9Z,12Z,15Z)); Palmitoleyl-CoA; Phosphate; TG(16:1(9Z)/18:3(9Z,12Z,15Z)/18:3(6Z,9Z,12Z)); Water; alpha-Linolenoyl-CoA; gamma-Linolenoyl-CoA

## Description
A triglyceride (TG, triacylglycerol, TAG, or triacylglyceride) is an ester derived from glycerol and three fatty acids. Triglycerides are the main constituents of body fat in humans and other animals, as well as vegetable fat. They are also present in the blood to enable the bidirectional transference of adipose fat and blood glucose from the liver, and are a major component of human skin oils. (Wikipedia) De novo biosynthesis of triglycerides is also known as the phosphatidic acid pathway, and it is mainly associated with the liver and adipose tissue. All membrane-localized enzymes are coloured dark green in the image. First, dihydroxyacetone phosphate (or glycerone phosphate) from glycolysis is used by the cytosolic enzyme glycerol-3-phosphate dehydrogenase [NAD(+)] to synthesize sn-glycerol 3-phosphate. Second, the mitochondrial outer membrane enzyme glycerol-3-phosphate acyltransferase esterifies an acyl-group to the sn-1 position of sn-glycerol 3-phosphate to form 1-acyl-sn-glycerol 3-phosphate (lysophosphatidic acid or LPA). The next three steps are localized to the endoplasmic reticulum membrane. The enzyme 1-acyl-sn-glycerol-3-phosphate acyltransferase converts LPA into phosphatidic acid (1,2-diacyl-sn-glycerol 3-phosphate) by esterifying an acyl-group to the sn-2 position of the glycerol backbone. Next, magnesium-dependent phosphatidate phosphatase catalyzes the conversion of phosphatidic acid into diacylglycerol. Last, the enzyme diacylglycerol O-acyltransferase synthesizes triacylglycerol from diacylglycerol and a fatty acyl-CoA.

## References
PMID 18238778, PMID 21873652, PMID 16214399, PMID 8944226, PMID 24549054, PMID 7772607, PMID 14702039, PMID 17974005